Transport, Outer Membrane in Pseudomonas putida KT2440
Subsystem of KT2440-Final (SBRG/Pseudomonas_putida_GEMs), a genome-scale metabolic model of Pseudomonas putida KT2440. It holds 164 reactions and 36 genes.
The model file names no subsystems; reactions are grouped by the subsystem or pathway that their identifiers have in BiGG, VMH, KEGG or MetaCyc, so a group may be only a fragment of its pathway.

reaction | equation | compartment | EC | gene rule | PMID
1 3 Diaminopropane transport via diffusion extracellular to periplasm | 1 3 Diaminopropane [extracellular space] <=> 1 3 Diaminopropane [periplasm] | several | - | - | -
2 5 diketo D gluconate transport via diffusion extracellular to periplasm | 2,5-diketo-D-gluconate [extracellular space] <=> 2,5-diketo-D-gluconate [periplasm] | several | - | - | -
ketogluconate transport via diffusion extracellular to periplasm | 2-Dehydro-D-gluconate [extracellular space] <=> 2-Dehydro-D-gluconate [periplasm] | several | - | - | -
DHCINM transport via diffusion extracellular to periplasm | 3,4-Dihydroxy-trans-cinnamate [extracellular space] <=> 3,4-Dihydroxy-trans-cinnamate [periplasm] | several | - | - | -
3 4 Dihydroxy L phenylalanine transport | 3,4-Dihydroxy-L-phenylalanine [extracellular space] <=> 3,4-Dihydroxy-L-phenylalanine [periplasm] | several | - | - | -
3 methylbutanoic acid transport via diffusion extracellular to periplasm | 3-Methylbutanoic acid [extracellular space] <=> 3-Methylbutanoic acid [periplasm] | several | - | - | -
Protocatechuate outher membrane transport | 3,4-Dihydroxybenzoate [extracellular space] <=> 3,4-Dihydroxybenzoate [periplasm] | several | - | pcaP | -
4 Hydroxybenzoate transport extracellular | 4-Hydroxybenzoate [extracellular space] <=> 4-Hydroxybenzoate [periplasm] | several | - | galP-II | -
cis 4 hydroxy L proline transport extracellular | Cis 4 Hydroxy D proline [extracellular space] <=> Cis 4 Hydroxy D proline [periplasm] | several | - | - | -
trans 4 hydroxy L proline transport extracellular | Trans 4 Hydroxy L proline [extracellular space] <=> Trans 4 Hydroxy L proline [periplasm] | several | - | - | -
D amino valeric acid transport via diffusion extracellular to periplasm | 5-Aminopentanoate [extracellular space] <=> 5-Aminopentanoate [periplasm] | several | - | - | -
L oxoproline transport via diffusion extracellular | 5-Oxoproline [extracellular space] <=> 5-Oxoproline [periplasm] | several | - | - | -
6 acetylthiohexanoic acid transport via diffusion extracellular to periplasm | 6 acetylthiohexanoic acid [extracellular space] => 6 acetylthiohexanoic acid [periplasm] | several | - | PP_1689 | -
Nicotinic acid transport | 6-Hydroxynicotinate [extracellular space] <=> 6-Hydroxynicotinate [periplasm] | several | - | nicP-II | -
acetoin transpor external | R Acetoin [extracellular space] <=> R Acetoin [periplasm] | several | - | - | -
adenosine transport via diffusion extracellular to periplasm | Adenosine [extracellular space] <=> Adenosine [periplasm] | several | - | PP_4291 or PP_4293 | -
Adenosylcobalimin transport via ton system extermal | Adenosylcobalamin [extracellular space] + H+ [periplasm] => Adenosylcobalamin [periplasm] + H+ [cytosol] | several | - | PP_0525 and exbB and exbD and tonB | -
copper Ag transport via diffusion extracellular to periplasm | Silver [extracellular space] <=> Silver [periplasm] | several | - | - | -
L Alaninylhistidine transport via diffusion extracellular to periplasm | L alaninylhistidine [extracellular space] <=> L alaninylhistidine [periplasm] | several | - | opdP | -
L Alaninylleucine transport via diffusion extracellular to periplasm | L alaninylleucine [extracellular space] <=> L alaninylleucine [periplasm] | several | - | opdP | -
L Alaninylthreonine transport via diffusion extracellular to periplasm | L alaninylthreonine [extracellular space] <=> L alaninylthreonine [periplasm] | several | - | opdP | -
L Alaninyltryptophan transport via diffusion extracellular to periplasm | L alaninyltryptophan [extracellular space] <=> L alaninyltryptophan [periplasm] | several | - | opdP | -
Ampicilin transport extracellular | Ampicillin [extracellular space] <=> Ampicillin [periplasm] | several | - | - | -
aerobactin secretion to extracellular | Aerobactin minus Fe3 [periplasm] + H+ [periplasm] => Aerobactin minus Fe3 [extracellular space] + H+ [cytosol] | several | - | - | -
aerobactin transport via ton system extracellular | Aerobactin [extracellular space] + H+ [periplasm] => Aerobactin [periplasm] + H+ [cytosol] | several | - | PP_2193 and exbB and exbD and tonB | -
Arsenate transporter extracellular to periplasm | Arsenate [extracellular space] <=> Arsenate [periplasm] | several | - | - | -
beta alanyl L alanine transport via diffusion extracellular to periplasm | Beta alanylL alanine [extracellular space] <=> Beta alanylL alanine [periplasm] | several | - | opdP | -
beta alanyl beta alanine transport via diffusion extracellular to periplasm | Beta alanyl beta alanine [extracellular space] <=> Beta alanyl beta alanine [periplasm] | several | - | opdP | -
beta alanyl L glycine transport via diffusion extracellular to periplasm | Beta alanylL glycine [extracellular space] <=> Beta alanylL glycine [periplasm] | several | - | opdP | -
L Histidinylglycine transport via diffusion extracellular to periplasm | Beta alanylL leucine [extracellular space] <=> Beta alanylL leucine [periplasm] | several | - | opdP | -
biliverdin transport via diffusion extracellular to periplasm | Biliverdin cytosol [extracellular space] <=> Biliverdin cytosol [periplasm] | several | - | - | -
beta Alaninamide transport via diffusion extracellular to periplasm | Beta Alaninamide [extracellular space] => Beta Alaninamide [periplasm] | several | - | opdP | - Closed in the default model.
butanediol transporter external | R R 2 3 Butanediol [extracellular space] <=> R R 2 3 Butanediol [periplasm] | several | - | - | -
Benzoate transport via diffusion extracellular to periplasm | Benzoate [extracellular space] <=> Benzoate [periplasm] | several | - | nicP-I | -
L Carnosine transport via diffusion extracellular to periplasm | L-Carnosine [extracellular space] <=> L-Carnosine [periplasm] | several | - | opdP | -
catechol transport via diffusion extracellular to periplasm | Catechol [extracellular space] <=> Catechol [periplasm] | several | - | - | -
Cobinamide transport via ton system extermal | Cobinamide [extracellular space] + H+ [periplasm] => Cobinamide [periplasm] + H+ [cytosol] | several | - | PP_0525 and exbB and exbD and tonB | -
Cob 1 alamin transport via ton system extermal | Cob(I)alamin [extracellular space] + H+ [periplasm] => Cob(I)alamin [periplasm] + H+ [cytosol] | several | - | PP_0525 and exbB and exbD and tonB | -
Cellulose export system | Cellulose (n=4 repeating units) [periplasm] => Cellulose (n=4 repeating units) [extracellular space] | several | - | - | -
Chorismate transport via diffusion extracellular to periplasm | Chorismate [extracellular space] <=> Chorismate [periplasm] | several | - | - | -
Cinnamic acid transport diffusion extra organism | Trans-Cinnamate [extracellular space] <=> Trans-Cinnamate [periplasm] | several | - | - | -
Chloramphenicol transport via TolC system | Chloramphenicol [periplasm] + H+ [periplasm] => Chloramphenicol [extracellular space] + H+ [cytosol] | several | - | (ttgA and ttgB and ttgC) or (mlaF and mlaE and mlaD) | -
conyferyl alcohol transport via diffusion extracellular to periplasm | Coniferol [extracellular space] <=> Coniferol [periplasm] | several | - | - | -
Creatine transport via diffusion extracellular to periplasm | Creatine cytosol [extracellular space] <=> Creatine cytosol [periplasm] | several | - | - | -
cromite transport via diffusion extracellular to periplasm | Chromite [extracellular space] <=> Chromite [periplasm] | several | - | - | -
cromate transport via diffusion extracellular to periplasm | Chromate [extracellular space] <=> Chromate [periplasm] | several | - | - | -
Creatinine transport via diffusion extracellular to periplasm | Creatinine [extracellular space] <=> Creatinine [periplasm] | several | - | - | -
cupper transport via ton system extracellular | Copper [extracellular space] + H+ [periplasm] => Copper [periplasm] + H+ [cytosol] | several | - | oprC and exbB and exbD and tonB | -
copper transport out via proton antiport | Cu+ [cytosol] + H+ [extracellular space] => Cu+ [extracellular space] + H+ [cytosol] | several | - | czcC and cusB and cusA and cusF | -
D arginine transport via diffusion extracellular to periplasm | D-Arginine [extracellular space] <=> D-Arginine [periplasm] | several | - | - | -
D asparagine transport via diffusion extracellular to periplasm | D Asparagine [extracellular space] <=> D Asparagine [periplasm] | several | - | - | -
Fatty acid dodecanoate transport via facilitated irreversible diffusion extracellular to periplasm | Dodecanoate (n-C12:0) [extracellular space] => Dodecanoate (n-C12:0) [periplasm] | several | - | PP_1689 | -
1 4 Diguanidinobutane transport via diffusion extracellular to periplasm | 1 4 Diguanidinobutane [extracellular space] <=> 1 4 Diguanidinobutane [periplasm] | several | - | - | -
D leucine transport via diffusion extracellular to periplasm | D Leucine [extracellular space] <=> D Leucine [periplasm] | several | - | - | -
D lysine transport via diffusion extracellular to periplasm | D-Lysine [extracellular space] <=> D-Lysine [periplasm] | several | - | oprD | -
Dimethylglycine transport via diffusion extracellular to periplasm | N,N-Dimethylglycine [extracellular space] <=> N,N-Dimethylglycine [periplasm] | several | - | - | -
dimethyl sulfone transport via diffusion extracellular to periplasm | Dimethyl sulfone [extracellular space] <=> Dimethyl sulfone [periplasm] | several | - | oprE | -
D ornithine transport via diffusion extracellular to periplasm | D-Ornithine [extracellular space] <=> D-Ornithine [periplasm] | several | - | - | -
D phenylalanine transport via diffusion extracellular to periplasm | D-phenylalanine [extracellular space] <=> D-phenylalanine [periplasm] | several | - | - | -
D proline transport via diffusion extracellular to periplasm | D-Proline [extracellular space] <=> D-Proline [periplasm] | several | - | - | -
D tyrosine transport via diffusion extracellular to periplasm | D Tyrosine [extracellular space] <=> D Tyrosine [periplasm] | several | - | - | -
D valine transport via diffusion extracellular to periplasm | D Valine [extracellular space] <=> D Valine [periplasm] | several | - | - | -
L ectoine transport via diffusion extracellular to periplasm | L Ectoine [extracellular space] <=> L Ectoine [periplasm] | several | - | - | -
ferric dicitrate transport via ton system extracellular | Fe(III)dicitrate [extracellular space] + H+ [periplasm] => Fe(III)dicitrate [periplasm] + H+ [cytosol] | several | - | (fecA and exbB and exbD and tonB) or (PP_0867 and exbB and exbD and tonB) | -
ferrichrome transport via ton system extracellular | Ferrichrome [extracellular space] + H+ [periplasm] => Ferrichrome [periplasm] + H+ [cytosol] | several | - | (PP_0350 and exbB and exbD and tonB) or (PP_4755 and exbB and exbD and tonB) | -
Fe enterobactin transport via ton system extracellular | Fe-enterobactin [extracellular space] + H+ [periplasm] => Fe-enterobactin [periplasm] + H+ [cytosol] | several | - | fepA and exbB and exbD and tonB | -
ferroxamine transport via ton system extracellular | Generic ferrioxamine-Fe-III [extracellular space] + H+ [periplasm] => Generic ferrioxamine-Fe-III [periplasm] + H+ [cytosol] | several | - | PP_0160 and exbB and exbD and tonB | -
ferulate transport via diffusion extracellular to periplasm | Ferulate [extracellular space] <=> Ferulate [periplasm] | several | - | - | -
Gallate outer membrane porin transport | Gallic acid [extracellular space] <=> Gallic acid [periplasm] | several | - | gllP | -
glutarate transport via diffusion extracellular to periplasm | Glutarate [extracellular space] <=> Glutarate [periplasm] | several | - | - | -
Glycol transport difusion | Glycol [extracellular space] <=> Glycol [periplasm] | several | - | - | -
L Glycinylglutamine transport via diffusion extracellular to periplasm | L glycinylglutamine [extracellular space] <=> L glycinylglutamine [periplasm] | several | - | opdP | -
L Histidinylglycine transport via diffusion extracellular to periplasm | L glycinylglutamate [extracellular space] <=> L glycinylglutamate [periplasm] | several | - | opdP | -
L Glycinylglycine transport via diffusion extracellular to periplasm | Glycylglycine [extracellular space] <=> Glycylglycine [periplasm] | several | - | opdP | -
L Glycinylmethionine transport via diffusion extracellular to periplasm | L Glycinylmethionine [extracellular space] <=> L Glycinylmethionine [periplasm] | several | - | opdP | -
L GlyPhe transport via diffusion extracellular to periplasm | Glycylphenylalanine [extracellular space] <=> Glycylphenylalanine [periplasm] | several | - | opdP | -
L Glycinylserine transport via diffusion extracellular to periplasm | L glycinylserine [extracellular space] <=> L glycinylserine [periplasm] | several | - | opdP | -
Guanine transport via diffusion extracellular to periplasm | Guanine [extracellular space] <=> Guanine [periplasm] | several | - | PP_4291 or PP_4293 | -
Guanidinoacetate transport via diffusion extracellular to periplasm | Guanidinoacetate [extracellular space] <=> Guanidinoacetate [periplasm] | several | - | - | -
Guanidinovaleric acid transport via diffusion extracellular to periplasm | Delta Guanidinovaleric acid [extracellular space] <=> Delta Guanidinovaleric acid [periplasm] | several | - | - | -
S 3 Hydroxyacetylthio acid transport diffusion C40 extracellularperiplasm | 3 Hydroxy 4 acetylthiobutanoic acid [periplasm] <=> 3 Hydroxy 4 acetylthiobutanoic acid [extracellular space] | several | - | - | -
Homocysteine transport extracellular | L-Homocysteine [extracellular space] <=> L-Homocysteine [periplasm] | several | - | - | -
Hexadecanoate transport via facilitated irreversible diffusion extracellular to periplasm | Hexadecanoate (n-C16:0) [extracellular space] => Hexadecanoate (n-C16:0) [periplasm] | several | - | PP_1689 | -
Hexadecenoate transport via facilitated irreversible diffusion extracellular to periplasm | Hexadecenoate (n-C16:1) [extracellular space] => Hexadecenoate (n-C16:1) [periplasm] | several | - | PP_1689 | -
Homogentisate transport via diffusion extracellular to periplasm | Homogentisate [extracellular space] <=> Homogentisate [periplasm] | several | - | - | -
L Histidinylglycine transport via diffusion extracellular to periplasm | L histidinylglycine [extracellular space] <=> L histidinylglycine [periplasm] | several | - | opdP | -
L Histidinylhistidine transport via diffusion extracellular to periplasm | L histidinylhistidine [extracellular space] <=> L histidinylhistidine [periplasm] | several | - | opdP | -
heptanoate transport via diffusion extracellular to periplasm | Heptanoate [extracellular space] => Heptanoate [periplasm] | several | - | PP_1689 | -
indole 3 acetate transport exterior | Indole 3 acetate [periplasm] <=> Indole 3 acetate [extracellular space] | several | - | - | -
inosine transport via diffusion extracellular to periplasm | Inosine [extracellular space] <=> Inosine [periplasm] | several | - | PP_4291 or PP_4293 | -
leucylleucine transport via diffusion extracellular to periplasm | Leucylleucine [extracellular space] <=> Leucylleucine [periplasm] | several | - | opdP | -
Linoleic acid n C182 transport periplasm | Linoleic acid (all cis C18:2) n-6 [extracellular space] => Linoleic acid (all cis C18:2) n-6 [periplasm] | several | - | PP_1689 | -
cytosine transport in via diffusion | 5-Methylcytosine [extracellular space] <=> 5-Methylcytosine [periplasm] | several | - | - | -
m xylene outer membrane porin transport | M-Xylene [extracellular space] <=> M-Xylene [periplasm] | several | - | - | -
Carbamoylputrescine transport via diffusion extracellular to periplasm | N-Carbamoylputrescine [extracellular space] <=> N-Carbamoylputrescine [periplasm] | several | - | - | -
nonanoate transport via diffusion extracellular to periplasm | Nonanoate [extracellular space] => Nonanoate [periplasm] | several | - | PP_1689 | -
oxo arginine transport via diffusion extracellular to periplasm | 2-Oxoarginine [extracellular space] <=> 2-Oxoarginine [periplasm] | several | - | - | -
Octadecanoate transport via facilitated irreversible diffusion extracellular to periplasm | Octadecanoate (n-C18:0) [extracellular space] => Octadecanoate (n-C18:0) [periplasm] | several | - | PP_1689 | -
Octadecenoate n C181 transport via facilitated irreversible diffusion extracellular to periplasm | Octadecenoate (n-C18:1) [extracellular space] => Octadecenoate (n-C18:1) [periplasm] | several | - | PP_1689 | -
OxalateFormate antiporter extracellular to periplasm | Oxalate [extracellular space] <=> Oxalate [periplasm] | several | - | - | -
o xylene outer membrane porin transport | O methyltoluene [extracellular space] <=> O methyltoluene [periplasm] | several | - | - | -
Lead Pb2 transport via diffusion extracellular to periplasm | Pb2 [extracellular space] <=> Pb2 [periplasm] | several | - | - | -
Phenylethanol transport difusion | Phenylethyl alcohol [extracellular space] <=> Phenylethyl alcohol [periplasm] | several | - | - | -
pentasulfonate transport via diffusion extracellular to periplasm | Pentanesulfonate [extracellular space] <=> Pentanesulfonate [periplasm] | several | - | oprE | -
1 Phenyldecanoic acid transport via diffusion extracellular to periplasm | 10 Phenyldecanoic acid [extracellular space] => 10 Phenyldecanoic acid [periplasm] | several | - | PP_1689 | -
7 Phenylheptanoic acid transport via diffusion extracellular to periplasm | 7 Phenylheptanoic acid [extracellular space] => 7 Phenylheptanoic acid [periplasm] | several | - | PP_1689 | -
6 Phenylhexanoic transport via diffusion extracellular to periplasm | 6 Phenylhexanoic acid [extracellular space] => 6 Phenylhexanoic acid [periplasm] | several | - | PP_1689 | -
9 Phenylnonanoic acid transport via diffusion extracellular to periplasm | 9 Phenylnonanoic acid [extracellular space] => 9 Phenylnonanoic acid [periplasm] | several | - | PP_1689 | -
8 Phenyloctanoic acid transport via diffusion extracellular to periplasm | 8 Phenyloctanoic acid [extracellular space] => 8 Phenyloctanoic acid [periplasm] | several | - | PP_1689 | -
5 Phenylvaleric acid transport via diffusion extracellular to periplasm | 5 phenylvaleric acid [extracellular space] => 5 phenylvaleric acid [periplasm] | several | - | PP_1689 | -
Phenyl pyruvate transport ex pp | Phenylpyruvate [extracellular space] <=> Phenylpyruvate [periplasm] | several | - | - | -
pentanoate transport via diffusion extracellular to periplasm | Pentanoate [extracellular space] <=> Pentanoate [periplasm] | several | - | - | -
6E Octadec 6 enoic acid transport via facilitated irreversible diffusion extracellular to periplasm | Petroselaidic acid [extracellular space] => Petroselaidic acid [periplasm] | several | - | PP_1689 | -
p xylene outer membrane porin transport | P-methyltoluene [extracellular space] <=> P-methyltoluene [periplasm] | several | - | - | -
R 3 Hydroxy acid transport diffusion C100 extracellular to periplasm | 3 hydroxydecanoic acid [periplasm] <=> 3 hydroxydecanoic acid [extracellular space] | several | - | - | -
R 3 Hydroxy acid transport diffusion C101 extracellular to periplasm | 3 Hydroxy 4Z decenic acid [periplasm] <=> 3 Hydroxy 4Z decenic acid [extracellular space] | several | - | - | -
R 3 Hydroxy acid transport diffusion C120 extracellular to periplasm | 3 Hydroxydodecanoic acid [periplasm] <=> 3 Hydroxydodecanoic acid [extracellular space] | several | - | - | -
R 3 Hydroxy acid transport diffusion C121d6 extracellular to periplasm | 3 Hydroxydodecanoic 6 en acid [periplasm] <=> 3 Hydroxydodecanoic 6 en acid [extracellular space] | several | - | - | -
R 3 Hydroxy acid transport diffusion C121 extracellularperiplasm | 3 Hydroxydodecanoic 5 en acid [periplasm] <=> 3 Hydroxydodecanoic 5 en acid [extracellular space] | several | - | - | -
R 3 Hydroxy acid transport diffusion C140 extracellularperiplasm | 3 Hydroxytetradecanoic acid [periplasm] <=> 3 Hydroxytetradecanoic acid [extracellular space] | several | - | - | -
R 3 Hydroxy acid transport diffusion C141d5 extracellularperiplasm | 3 hydroxy 5Z tetradecenic acid [periplasm] <=> 3 hydroxy 5Z tetradecenic acid [extracellular space] | several | - | - | -
R 3 Hydroxy acid transport diffusion C141 extracellularperiplasm | 3 hydroxy cis myristol 7 en [periplasm] <=> 3 hydroxy cis myristol 7 en [extracellular space] | several | - | - | -
R 3 Hydroxy acid transport diffusion C142 extracellularperiplasm | 3 hydroxy 5Z 8Z tetradecedienic acid [periplasm] <=> 3 hydroxy 5Z 8Z tetradecedienic acid [extracellular space] | several | - | - | -
R 3 Hydroxy acid transport diffusion C160 extracellularperiplasm | 3 Hydroxyhexadecanoic acid [periplasm] <=> 3 Hydroxyhexadecanoic acid [extracellular space] | several | - | - | -
R 3 Hydroxy acid transport diffusion C40 extracellular to periplasm | (R)-3-Hydroxybutanoate [periplasm] <=> (R)-3-Hydroxybutanoate [extracellular space] | several | - | - | -
R 3 Hydroxy acid transport diffusion C50 extracellular to periplasm | 3 Hydroxypentanoic acid [periplasm] <=> 3 Hydroxypentanoic acid [extracellular space] | several | - | - | -
R 3 Hydroxy acid transport diffusion C60 extracellular to periplasm | 3 hydroxyhexanoic acid [periplasm] <=> 3 hydroxyhexanoic acid [extracellular space] | several | - | - | -
R 3 Hydroxy acid transport diffusion C70 extracellular to periplasm | 3 hydroxyheptanoic acid [periplasm] <=> 3 hydroxyheptanoic acid [extracellular space] | several | - | - | -
R 3 Hydroxy acid transport diffusion C80 extracellular to periplasm | 3 hydroxyoctanoic acid [periplasm] <=> 3 hydroxyoctanoic acid [extracellular space] | several | - | - | -
R 3 Hydroxy acid transport diffusion C90 extracellular to periplasm | 3 hydroxynonanoic acid [periplasm] <=> 3 hydroxynonanoic acid [extracellular space] | several | - | - | -
R 3 Hydroxyphenyl acid transport diffusion C100 extracellularperiplasm | 3 Hydroxy 10 phenyldecanoic acid [periplasm] <=> 3 Hydroxy 10 phenyldecanoic acid [extracellular space] | several | - | - | -
R 3 Hydroxyphenyl acid transport diffusion C40 extracellularperiplasm | 3 Hydroxyphenylbutanoic acid [periplasm] <=> 3 Hydroxyphenylbutanoic acid [extracellular space] | several | - | - | -
R 3 Hydroxyphenyl acid transport diffusion C50 extracellularperiplasm | 3 Hydroxy 5 phenylpentanoic acic [periplasm] <=> 3 Hydroxy 5 phenylpentanoic acic [extracellular space] | several | - | - | -
R 3 Hydroxyphenyl acid transport diffusion C60 extracellularperiplasm | 3 Hydroxy 6 phenylhexanoic acid [periplasm] <=> 3 Hydroxy 6 phenylhexanoic acid [extracellular space] | several | - | - | -
R 3 Hydroxyphenyl acid transport diffusion C70 extracellularperiplasm | 3 Hydroxy 7 phenylheptanoic acid [periplasm] <=> 3 Hydroxy 7 phenylheptanoic acid [extracellular space] | several | - | - | -
R 3 Hydroxyphenyl acid transport diffusion C80 extracellularperiplasm | 3 Hydroxy 8 phenyloctanoic acid [periplasm] <=> 3 Hydroxy 8 phenyloctanoic acid [extracellular space] | several | - | - | -
R 3 Hydroxyphenyl acid transport diffusion C90 extracellularperiplasm | 3 Hydroxy 9 phenylnonanoic acid [periplasm] <=> 3 Hydroxy 9 phenylnonanoic acid [extracellular space] | several | - | - | -
R 3 Hydroxyacetylthio acid transport diffusion C40 extracellularperiplasm | 3 Hydroxy 4 acetylthiobutanoic acid [periplasm] <=> 3 Hydroxy 4 acetylthiobutanoic acid [extracellular space] | several | - | - | -
R 3 Hydroxyacetylthio acid transport diffusion C60 extracellularperiplasm | 3 Hydroxy 6acetylthiohexanoic acid [periplasm] <=> 3 Hydroxy 6acetylthiohexanoic acid [extracellular space] | several | - | - | -
antimonite transport via diffusion extracellular to periplasm | Antimonite [extracellular space] <=> Antimonite [periplasm] | several | - | - | -
Siroheme ton dependend transport system extracellular to periplasm | H+ [periplasm] + Siroheme [extracellular space] => H+ [cytosol] + Siroheme [periplasm] | several | - | PP_1006 and exbB and exbD and tonB | -
T4HCINNM transport via diffusion extracellular to periplasm | Trans 4 Hydroxycinnamate [extracellular space] <=> Trans 4 Hydroxycinnamate [periplasm] | several | - | - | -
Trinitrotoluene transport via diffusion extracellular to periplasm irreversible | 2 4 6 Trinitrotoluene [extracellular space] => 2 4 6 Trinitrotoluene [periplasm] | several | - | - | -
toluene outer membrane porin transport | Toluene [extracellular space] <=> Toluene [periplasm] | several | - | pWW0_127 | -
Tetradecanoate transport via facilitated irreversible diffusion extracellular to periplasm | Tetradecanoate (n-C14:0) [extracellular space] => Tetradecanoate (n-C14:0) [periplasm] | several | - | PP_1689 | -
Tetradecenoate transport via facilitated irreversible diffusion extracellular to periplasm | Tetradecenoate (n-C14:1) [extracellular space] => Tetradecenoate (n-C14:1) [periplasm] | several | - | PP_1689 | -
Tetracycline transport via TolC system | H+ [periplasm] + Tetracycline [periplasm] => H+ [cytosol] + Tetracycline [extracellular space] | several | - | (ttgA and ttgB and ttgC) or (mlaF and mlaE and mlaD) | -
uridine transport via diffusion extracellular to periplasm | Uridine [extracellular space] <=> Uridine [periplasm] | several | - | PP_4291 or PP_4293 | -
vacenic acid transport via extracellular to periplasm | Vaccenic acid [extracellular space] => Vaccenic acid [periplasm] | several | - | PP_1689 | -
Vanillin transport via diffusion extracellular to periplasm | Vanillin [extracellular space] <=> Vanillin [periplasm] | several | - | galP-IV | -
Vanillate transport via diffusion extracellular to periplasm | Vanillate [extracellular space] <=> Vanillate [periplasm] | several | - | galP-IV or galP-II | -
4_Hydroxypentanoate transport via diffusion | 4 Hydroxypentanoate [extracellular space] <=> 4 Hydroxypentanoate [periplasm] | several | - | - | -
4_Oxopentanoate transport via diffusion | 4 Oxopentanoate [extracellular space] <=> 4 Oxopentanoate [periplasm] | several | - | - | -
N_Acetylmethionine_sulfoximine transport periplasm | N Acetylmethionine sulfoximine [extracellular space] <=> N Acetylmethionine sulfoximine [periplasm] | several | - | - | -
N_Acetylphosphinothricin transport periplasm | N Acetylphosphinothricin [extracellular space] <=> N Acetylphosphinothricin [periplasm] | several | - | - | -
D2ONE transport via diffusion extracellular to periplasm | 2 Decanone [extracellular space] <=> 2 Decanone [periplasm] | several | - | - | -
D3ONE transport via diffusion extracellular to periplasm | 3 Decanone [extracellular space] <=> 3 Decanone [periplasm] | several | - | - | -
D4ONE transport via diffusion extracellular to periplasm | 4 Decanone [extracellular space] <=> 4 Decanone [periplasm] | several | - | - | -
Methionine_sulfoximine transport periplasm | Methionine sulfoximine [extracellular space] <=> Methionine sulfoximine [periplasm] | several | - | - | -
N2ONE transport via diffusion extracellular to periplasm | 2 Nonanone [extracellular space] <=> 2 Nonanone [periplasm] | several | - | - | -
L_Phosphinothricin transport periplasm | L Phosphinothricin [extracellular space] <=> L Phosphinothricin [periplasm] | several | - | - | -
UND2ONE transport via diffusion extracellular to periplasm | 2 Undecanone [extracellular space] <=> 2 Undecanone [periplasm] | several | - | - | -
protoheme transport irreversible out via diffusion periplasm to extracellular | Protoheme [periplasm] => Protoheme [extracellular space] | several | - | - | -
Heme ton dependend transport system extracellular to periplasm | H+ [periplasm] + Protoheme [extracellular space] => H+ [cytosol] + Protoheme [periplasm] | several | - | PP_1006 and exbB and exbD and tonB | -

Genes: pcaP, galP-II, PP_1689, nicP-II, PP_4291, PP_4293, PP_0525, exbB, exbD, tonB, opdP, PP_2193, nicP-I, ttgA, ttgB, ttgC, mlaF, mlaE, mlaD, oprC, czcC, cusB, cusA, cusF, oprD, oprE, fecA, PP_0867, PP_0350, PP_4755, fepA, PP_0160, gllP, PP_1006, pWW0_127, galP-IV